One subsystem of Pseudomonas fluorescens PfO-1 (ModelSEED/ProjectNotebooks), a genome-scale metabolic model of Pseudomonas fluorescens: 8 reactions and 9 genes.
The model file names no subsystems; reactions are grouped by the subsystem or pathway that their identifiers have in BiGG, VMH, KEGG or MetaCyc, so a group may be only a fragment of its pathway.

1. L-Malate glyoxylate-lyase (CoA-acetylating), EC 2.3.3.9, 4.1.3.2
   Acetyl-CoA + H2O + Glyoxalate → CoA + L-Malate + H+  (cytosol)
   Genes: peg_4367

2. (S)-Malate:(acceptor) oxidoreductase, EC 1.1.5.4
   FAD + L-Malate ⇌ FADH2 + Oxaloacetate  (cytosol)
   Genes: peg_4520 or peg_1544

3. Orthophosphate:oxaloacetate carboxyl-lyase (phosphorylating), EC 4.1.1.31
   Oxaloacetate + 2 H+ + Phosphate ⇌ Phosphoenolpyruvate + H2O + CO2  (cytosol)
   Genes: peg_1126

4. (S)-Malate:NADP+ oxidoreductase(oxaloacetate-decarboxylating), EC 1.1.1.40
   L-Malate + NADP → NADPH + Pyruvate + CO2  (cytosol)
   Genes: peg_1999

5. (R)-Lactate:NAD+ oxidoreductase, EC 1.1.1.28
   NAD + D-Lactate ⇌ NADH + H+ + Pyruvate  (cytosol)
   Genes: peg_4481

6. ATP:pyruvate,water phosphotransferase, EC 2.7.9.2
   H2O + ATP + Pyruvate → Phosphoenolpyruvate + H+ + AMP + Phosphate  (cytosol)
   Genes: peg_1871

7. (R)-S-Lactoylglutathione methylglyoxal-lyase (isomerizing), EC 4.4.1.5
   (R)-S-Lactoylglutathione ⇌ GSH + 2-Oxopropanal  (cytosol)
   Genes: peg_2754

8. S-(2-Hydroxyacyl)glutathione hydrolase, EC 3.1.2.6
   (R)-S-Lactoylglutathione + H2O → GSH + D-Lactate + H+  (cytosol)
   Genes: peg_2343

Genes: peg_4520, peg_1544, peg_4367, peg_4481, peg_2754, peg_1871, peg_1999, peg_2343, peg_1126

Subsystem: Pyruvate metabolism